Pyrimidine catabolism in an organism or community that the file does not name
Subsystem of SRR9206332.asm1 (Gibbons-Lab/2021_microbiome_course_data), a genome-scale metabolic model of an organism or community that the file does not name. It holds 5 reactions and 2 genes.
The model file names no subsystems; reactions are grouped by the subsystem or pathway that their identifiers have in BiGG, VMH, KEGG or MetaCyc, so a group may be only a fragment of its pathway.

1. Dihydropyrimidinase (dihydrothymine), EC 3.5.2.2
   5,6-Dihydrothymine + H2O → 3-Ureidoisobutyrate + H+  (cytosol)
   Genes: k141_3_45
   Rhea 37335, 37336; MetaNetX MNXR97433

2. Beta-ureidopropionase (D-3-amino-isobutanoate forming)
   3-Ureidoisobutyrate + H2O + 2 H+ → D-3-Amino-isobutanoate + CO2 + Ammonium  (cytosol)
   MetaNetX MNXR96346

3. Dihydrouracil dehydrogenase (NADP), EC 1.3.1.2
   5,6-dihydrouracil + NADP+ ⇌ H+ + NADPH + Uracil  (cytosol)
   Genes: k141_3_41
   Rhea 18093, 18094; KEGG R00978; MetaNetX MNXR97814

4. Dihydrothymin dehydrogenase (NADP), EC 1.3.1.2
   5,6-Dihydrothymine + NADP+ ⇌ H+ + NADPH + Thymine  (cytosol)
   Genes: k141_3_41
   MetaNetX MNXR97815

5. B-ureidopropionase, EC 3.5.1.6
   N-Carbamoyl-beta-alanine + H2O + 2 H+ → Beta-Alanine + CO2 + Ammonium  (cytosol)
   Rhea 11184, 11185; KEGG R00905; MetaNetX MNXR96347